Fatty acid metabolism in Chlamydomonas reinhardtii
Subsystem of Model Exported from COBRA Toolbox (arendma/COMMIT), a genome-scale metabolic model of Chlamydomonas reinhardtii. It holds 46 reactions and 25 genes.

1. long-chain-fatty-acid-[acyl-carrier-protein] ligase (18:1(9Z))
   acyl carrier protein + ATP + octadecenoate (18:1(9Z)) → AMP + H+ + cis-octadec-9-enoyl-[acyl-carrier protein] ((9Z)-n-C18:1) + Diphosphate  (chloroplast)
   Genes: Cre13.g577100.t1.2 and Cre06.g299800.t1.2

2. long-chain-fatty-acid-[acyl-carrier-protein] ligase (14:0), EC 6.2.1.20
   acyl carrier protein + ATP + tetradecanoate (n-C14:0) → AMP + H+ + Myristoyl-ACP (n-C14:0ACP) + Diphosphate  (chloroplast)
   Genes: Cre13.g577100.t1.2 and Cre06.g299800.t1.2

3. long-chain-fatty-acid-[acyl-carrier-protein] ligase (16:0), EC 6.2.1.20
   acyl carrier protein + ATP + Hexadecanoate (n-C16:0) → AMP + H+ + Palmitoyl-ACP (n-C16:0ACP) + Diphosphate  (chloroplast)
   Genes: Cre13.g577100.t1.2 and Cre06.g299800.t1.2

4. long-chain-fatty-acid-[acyl-carrier-protein] ligase (16:1(9Z))
   acyl carrier protein + ATP + Hexadecenoate (16:1(9Z)) → AMP + H+ + cis-hexadec-9-enoyl-[acyl-carrier protein] ((9Z)-n-C16:1) + Diphosphate  (chloroplast)
   Genes: Cre13.g577100.t1.2 and Cre06.g299800.t1.2

5. long-chain-fatty-acid-[acyl-carrier-protein] ligase (18:1(11Z))
   acyl carrier protein + ATP + octadecenoate (18:1(11Z)) → AMP + H+ + cis-octadec-11-enoyl-[acyl-carrier protein] ((11Z)-n-C18:1) + Diphosphate  (chloroplast)
   Genes: Cre13.g577100.t1.2 and Cre06.g299800.t1.2

6. long-chain-fatty-acid-[acyl-carrier-protein] ligase (18:0), EC 6.2.1.20
   acyl carrier protein + ATP + octadecanoate (n-C18:0) → AMP + H+ + Octadecanoyl-ACP (n-C18:0ACP) + Diphosphate  (chloroplast)
   Genes: Cre13.g577100.t1.2 and Cre06.g299800.t1.2

7. Palmitoyl-CoA:oxygen 2-oxidoreductase, EC 1.3.3.6, 1.3.8.7, 1.3.8.8
   FAD + Palmitoyl-CoA (n-C16:0CoA) → FADH2 + trans-Hexadec-2-enoyl-CoA  (glyoxysome)
   Genes: Cre16.g687350.t1.2 or Cre16.g689050.t1.1 or Cre16.g695100.t1.1 or Cre05.g232002.t1.1 or Cre05.g232002.t2.1 or Cre11.g467350.t1.2 or Cre16.g675850.t1.2

8. (S)-3-Hydroxyhexadecanoyl-CoA hydro-lyase, EC 4.2.1.17, 4.2.1.74
   H2O + trans-Hexadec-2-enoyl-CoA ⇌ (S)-3-Hydroxyhexadecanoyl-CoA  (glyoxysome)
   Genes: Cre06.g308100.t1.2

9. (S)-3-Hydroxyhexadecanoyl-CoA:NAD oxidoreductase, EC 1.1.1.211, 1.1.1.35
   (S)-3-Hydroxyhexadecanoyl-CoA + NAD+ ⇌ 3-Oxohexadecanoyl-CoA + H+ + NADH  (glyoxysome)
   Genes: Cre16.g695050.t1.2 or Cre06.g308100.t1.2

10. myristoyl-CoA:acetylCoA C-myristoyltransferase
   3-Oxohexadecanoyl-CoA + CoA ⇌ Acetyl-CoA + Tetradecanoyl-CoA (n-C14:0CoA)  (glyoxysome)
   Genes: Cre17.g723650.t1.2

11. Acetyl-CoA:acetyl-CoA C-acetyltransferase
   Acetoacetyl-CoA + CoA ⇌ 2 Acetyl-CoA  (glyoxysome)
   Genes: Cre02.g146050.t1.2

12. butanoyl-CoA:acetyl-CoA C-butanoyltransferase, EC 2.3.1.16, 2.3.1.9
   3-Oxohexanoyl-CoA + CoA ⇌ Acetyl-CoA + Butanoyl-CoA  (glyoxysome)
   Genes: Cre17.g723650.t1.2 or Cre02.g146050.t1.2

13. Hexanoyl-CoA:acetyl-CoA C-acyltransferase, EC 2.3.1.9
   3-Oxooctanoyl-CoA + CoA ⇌ Acetyl-CoA + Hexanoyl-CoA (n-C6:0CoA)  (glyoxysome)
   Genes: Cre17.g723650.t1.2

14. Octanoyl-CoA:acetyl-CoA C-acyltransferase
   3-Oxodecanoyl-CoA + CoA ⇌ Acetyl-CoA + Octanoyl-CoA (n-C8:0CoA)  (glyoxysome)
   Genes: Cre17.g723650.t1.2

15. Decanoyl-CoA:acetyl-CoA C-acyltransferase
   3-Oxododecanoyl-CoA + CoA ⇌ Acetyl-CoA + Decanoyl-CoA (n-C10:0CoA)  (glyoxysome)
   Genes: Cre17.g723650.t1.2

16. Lauroyl-CoA:acetyl-CoA C-acyltransferase
   3-Oxotetradecanoyl-CoA + CoA ⇌ Acetyl-CoA + Dodecanoyl-CoA (n-C12:0CoA)  (glyoxysome)
   Genes: Cre17.g723650.t1.2

17. Lauroyl-CoA:(acceptor) 2,3-oxidoreductase, EC 1.3.3.6, 1.3.8.7, 1.3.8.8
   Dodecanoyl-CoA (n-C12:0CoA) + FAD → trans-Dodec-2-enoyl-CoA + FADH2  (glyoxysome)
   Genes: Cre16.g687350.t1.2 or Cre16.g689050.t1.1 or Cre16.g695100.t1.1 or Cre05.g232002.t1.1 or Cre05.g232002.t2.1 or Cre11.g467350.t1.2 or Cre16.g675850.t1.2

18. (S)-3-Hydroxydodecanoyl-CoA hydro-lyase, EC 4.2.1.17, 4.2.1.74
   trans-Dodec-2-enoyl-CoA + H2O ⇌ (S)-3-Hydroxydodecanoyl-CoA  (glyoxysome)
   Genes: Cre06.g308100.t1.2

19. (S)-3-hydroxydodecanoyl-CoA:NAD oxidoreductase, EC 1.1.1.211, 1.1.1.35
   (S)-3-Hydroxydodecanoyl-CoA + NAD+ ⇌ 3-Oxododecanoyl-CoA + H+ + NADH  (glyoxysome)
   Genes: Cre16.g695050.t1.2 or Cre06.g308100.t1.2

20. Decanoyl-CoA:(acceptor) 2,3-oxidoreductase, EC 1.3.99.3
   Decanoyl-CoA (n-C10:0CoA) + FAD → trans-Dec-2-enoyl-CoA + FADH2  (glyoxysome)
   Genes: Cre16.g687350.t1.2 or Cre16.g689050.t1.1 or Cre16.g695100.t1.1 or Cre05.g232002.t1.1 or Cre05.g232002.t2.1 or Cre11.g467350.t1.2 or Cre16.g675850.t1.2

21. (S)-Hydroxydecanoyl-CoA hydro-lyase, EC 4.2.1.17, 4.2.1.74
   trans-Dec-2-enoyl-CoA + H2O ⇌ (S)-3-Hydroxydecanoyl-CoA  (glyoxysome)
   Genes: Cre06.g308100.t1.2

22. (S)-hydroxydecanoyl-CoA:NAD oxidoreductase, EC 1.1.1.211, 1.1.1.35
   (S)-3-Hydroxydecanoyl-CoA + NAD+ ⇌ 3-Oxodecanoyl-CoA + H+ + NADH  (glyoxysome)
   Genes: Cre16.g695050.t1.2 or Cre06.g308100.t1.2

23. Octanoyl-CoA:oxygen 2-oxidoreductase, EC 1.3.3.6, 1.3.8.7, 1.3.8.8
   FAD + Octanoyl-CoA (n-C8:0CoA) → FADH2 + trans-Oct-2-enoyl-CoA  (glyoxysome)
   Genes: Cre16.g687350.t1.2 or Cre16.g689050.t1.1 or Cre16.g695100.t1.1 or Cre05.g232002.t1.1 or Cre05.g232002.t2.1 or Cre11.g467350.t1.2 or Cre16.g675850.t1.2

24. (S)-Hydroxyoctanoyl-CoA hydro-lyase, EC 4.2.1.17, 4.2.1.74
   H2O + trans-Oct-2-enoyl-CoA ⇌ (S)-3-Hydroxyoctanoyl-CoA  (glyoxysome)
   Genes: Cre06.g308100.t1.2

25. (S)-hydroxyoctanoyl-CoA:NAD oxidoreductase, EC 1.1.1.211, 1.1.1.35
   (S)-3-Hydroxyoctanoyl-CoA + NAD+ ⇌ 3-Oxooctanoyl-CoA + H+ + NADH  (glyoxysome)
   Genes: Cre16.g695050.t1.2 or Cre06.g308100.t1.2

26. Hexanoyl-CoA:(acceptor) 2,3-oxidoreductase, EC 1.3.99.3
   FAD + Hexanoyl-CoA (n-C6:0CoA) → FADH2 + trans-Hex-2-enoyl-CoA  (glyoxysome)
   Genes: Cre16.g687350.t1.2 or Cre16.g689050.t1.1 or Cre16.g695100.t1.1 or Cre05.g232002.t1.1 or Cre05.g232002.t2.1 or Cre11.g467350.t1.2 or Cre16.g675850.t1.2

27. (S)-Hydroxyhexanoyl-CoA hydro-lyase, EC 4.2.1.17, 4.2.1.74
   H2O + trans-Hex-2-enoyl-CoA ⇌ (S)-3-Hydroxyhexanoyl-CoA  (glyoxysome)
   Genes: Cre06.g308100.t1.2

28. (S)-hydroxyhexanoyl-CoA:NAD oxidoreductase, EC 1.1.1.211, 1.1.1.35
   (S)-3-Hydroxyhexanoyl-CoA + NAD+ ⇌ 3-Oxohexanoyl-CoA + H+ + NADH  (glyoxysome)
   Genes: Cre16.g695050.t1.2 or Cre06.g308100.t1.2

29. Butanoyl-CoA:oxygen 2-oxidoreductase, EC 1.3.3.6, 1.3.8.1, 1.3.8.7
   Butanoyl-CoA + FAD → Crotonoyl-CoA + FADH2  (glyoxysome)
   Genes: Cre16.g687350.t1.2 or Cre16.g689050.t1.1 or Cre16.g695100.t1.1 or Cre05.g232002.t1.1 or Cre05.g232002.t2.1 or Cre11.g467350.t1.2 or Cre16.g675850.t1.2

30. (S)-3-Hydroxybutanoyl-CoA hydro-lyase, EC 4.2.1.150, 4.2.1.17, 4.2.1.55
   Crotonoyl-CoA + H2O ⇌ (S)-3-Hydroxybutanoyl-CoA  (glyoxysome)
   Genes: Cre06.g308100.t1.2

31. (S)-3-Hydroxybutanoyl-CoA:NAD oxidoreductase, EC 1.1.1.35
   (S)-3-Hydroxybutanoyl-CoA + NAD+ ⇌ Acetoacetyl-CoA + H+ + NADH  (glyoxysome)
   Genes: Cre16.g695050.t1.2 or Cre06.g308100.t1.2

32. Tetradecanoyl-CoA:(acceptor) 2,3-oxidoreductase, EC 1.3.3.6, 1.3.8.7, 1.3.8.8
   FAD + Tetradecanoyl-CoA (n-C14:0CoA) → FADH2 + trans-Tetradec-2-enoyl-CoA  (glyoxysome)
   Genes: Cre16.g687350.t1.2 or Cre16.g689050.t1.1 or Cre16.g695100.t1.1 or Cre05.g232002.t1.1 or Cre05.g232002.t2.1 or Cre11.g467350.t1.2 or Cre16.g675850.t1.2

33. (S)-3-Hydroxytetradecanoyl-CoA hydro-lyase, EC 4.2.1.17, 4.2.1.74
   H2O + trans-Tetradec-2-enoyl-CoA ⇌ (S)-3-Hydroxytetradecanoyl-CoA  (glyoxysome)
   Genes: Cre06.g308100.t1.2

34. (S)-3-Hydroxytetradecanoyl-CoA:NAD oxidoreductase, EC 1.1.1.211, 1.1.1.35
   (S)-3-Hydroxytetradecanoyl-CoA + NAD+ ⇌ 3-Oxotetradecanoyl-CoA + H+ + NADH  (glyoxysome)
   Genes: Cre16.g695050.t1.2 or Cre06.g308100.t1.2

35. Coniferonic acid:CoA ligase (AMP-forming)
   ATP + coniferonic acid (18:4(5Z,9Z,12Z,15Z)) + CoA → AMP + coniferonyl-coa + H+ + Diphosphate  (cytosol)
   Genes: Cre12.g507400.t1.2 or Cre13.g566650.t1.2 or Cre13.g566650.t2.1 or Cre03.g182050.t1.2 or Cre03.g211745.t1.1 or Cre13.g586000.t1.2 or Cre12.g500715.t1.2

36. Palmitate:CoA ligase (AMP-forming), EC 6.2.1.3
   ATP + CoA + Hexadecanoate (n-C16:0) → AMP + Palmitoyl-CoA (n-C16:0CoA) + Diphosphate  (cytosol)
   Genes: Cre12.g507400.t1.2 or Cre13.g566650.t1.2 or Cre13.g566650.t2.1 or Cre03.g182050.t1.2 or Cre03.g211745.t1.1 or Cre13.g586000.t1.2 or Cre12.g500715.t1.2

37. Linoleic acid:CoA ligase (AMP-forming)
   ATP + CoA + linoleic acid (all cis C18:2) n-6 → AMP + linoleic coenzyme A + Diphosphate  (cytosol)
   Genes: Cre12.g507400.t1.2 or Cre13.g566650.t1.2 or Cre13.g566650.t2.1 or Cre03.g182050.t1.2 or Cre03.g211745.t1.1 or Cre13.g586000.t1.2 or Cre12.g500715.t1.2

38. alpha-Linolenic acid:CoA ligase (AMP-forming)
   ATP + CoA + alpha-Linolenic acid, C18:3, n-3 → AMP + alpha-Linolenoyl-CoA + Diphosphate  (cytosol)
   Genes: Cre12.g507400.t1.2 or Cre13.g566650.t1.2 or Cre13.g566650.t2.1 or Cre03.g182050.t1.2 or Cre03.g211745.t1.1 or Cre13.g586000.t1.2 or Cre12.g500715.t1.2

39. gamma-Linolenic acid:CoA ligase (AMP-forming)
   ATP + CoA + gamma-linolenic acid → AMP + gamma-linolenoyl-CoA + Diphosphate  (cytosol)
   Genes: Cre12.g507400.t1.2 or Cre13.g566650.t1.2 or Cre13.g566650.t2.1 or Cre03.g182050.t1.2 or Cre03.g211745.t1.1 or Cre13.g586000.t1.2 or Cre12.g500715.t1.2

40. Pinolenic acid:CoA ligase (AMP-forming)
   ATP + CoA + pinolenic acid (18:3(5Z,9Z,12Z)) → AMP + pinolenyl-coa + Diphosphate  (cytosol)
   Genes: Cre12.g507400.t1.2 or Cre13.g566650.t1.2 or Cre13.g566650.t2.1 or Cre03.g182050.t1.2 or Cre03.g211745.t1.1 or Cre13.g586000.t1.2 or Cre12.g500715.t1.2

41. cytochrome P-450 reductase, chloroplast, EC 1.6.2.4
   Oxidized flavoprotein (cytochrome P-450) + H+ + NADPH ⇌ Reduced flavoprotein (cytochrome P-450) + NADP+  (chloroplast)
   Genes: Cre01.g039350.t1.2

42. fatty acid omega-hydroxylase (12:0)
   Reduced flavoprotein (cytochrome P-450) + Dodecanoate (n-C12:0) + O2 → Oxidized flavoprotein (cytochrome P-450) + H2O + omega hydroxy dodecanoate (n-C12:0)  (chloroplast)
   Genes: (Cre03.g153900.t1.2 and Cre04.g217945.t1.1) or (Cre03.g153900.t1.2 and Cre04.g217945.t2.1) or (Cre03.g153900.t1.2 and Cre04.g217945.t3.1)

43. fatty acid omega-hydroxylase (14:0)
   Reduced flavoprotein (cytochrome P-450) + O2 + tetradecanoate (n-C14:0) → Oxidized flavoprotein (cytochrome P-450) + H2O + omega hydroxy tetradecanoate (n-C14:0)  (chloroplast)
   Genes: (Cre03.g153900.t1.2 and Cre04.g217945.t1.1) or (Cre03.g153900.t1.2 and Cre04.g217945.t2.1) or (Cre03.g153900.t1.2 and Cre04.g217945.t3.1)

44. fatty acid omega-hydroxylase (16:0)
   Reduced flavoprotein (cytochrome P-450) + Hexadecanoate (n-C16:0) + O2 → Oxidized flavoprotein (cytochrome P-450) + H2O + omega hydroxy hexadecanoate (n-C16:0)  (chloroplast)
   Genes: (Cre03.g153900.t1.2 and Cre04.g217945.t1.1) or (Cre03.g153900.t1.2 and Cre04.g217945.t2.1) or (Cre03.g153900.t1.2 and Cre04.g217945.t3.1)

45. fatty acid omega-hydroxylase (18:1(9Z))
   Reduced flavoprotein (cytochrome P-450) + O2 + octadecenoate (18:1(9Z)) → Oxidized flavoprotein (cytochrome P-450) + H2O + omega hydroxy octadecenoate (18:1(9Z))  (chloroplast)
   Genes: (Cre03.g153900.t1.2 and Cre04.g217945.t1.1) or (Cre03.g153900.t1.2 and Cre04.g217945.t2.1) or (Cre03.g153900.t1.2 and Cre04.g217945.t3.1)

46. fatty acid omega-hydroxylase (18:2(9Z,12Z))
   Reduced flavoprotein (cytochrome P-450) + linoleic acid (all cis C18:2) n-6 + O2 → Oxidized flavoprotein (cytochrome P-450) + H2O + omega hydroxy linoleate (18:2(9Z,12Z))  (chloroplast)
   Genes: (Cre03.g153900.t1.2 and Cre04.g217945.t1.1) or (Cre03.g153900.t1.2 and Cre04.g217945.t2.1) or (Cre03.g153900.t1.2 and Cre04.g217945.t3.1)